One subsystem of Arnold2014_WT_cold_Loopless_tpt1 (HAHerrmann/FluxSamplingCol0Fum2), a genome-scale metabolic model of Arabidopsis thaliana: 7 reactions and 17 genes.

1. Thr aldolase, EC 4.1.2.5
   Threonine → Acetaldehyde + Glycine  (cytosol)
   Genes: THA1 [AT1G08630] Closed in the default model.

2. ACD oxidoreductase, EC 1.2.1.3
   Nicotinamide adenine dinucleotide + Acetaldehyde + H2O, water → Acetate + H+, proton + Nicotinamide adenine dinucleotide - reduced  (cytosol)
   Genes: ALDH22A1 [AT3G66658] or ALDH2C4 [AT3G24503] or ALDH3F1 [AT4G36250] or ALDH3H1 [AT1G44170] or ALDH7B4 [AT1G54100] Closed in the default model.

3. Catalase, EC 1.11.1.6
   2 Hydrogen peroxide → O2, oxygen + 2 H2O, water  (chloroplast)
   Genes: 4*(CAT3 [AT1G20620] or CAT1 [AT1G20630] or CAT2 [AT4G35090]) Closed in the default model.

4. GCA oxidase, EC 1.1.3.15
   Glycolate + O2, oxygen → Glyoxylate + Hydrogen peroxide  (chloroplast)
   Genes: GOX1 [AT3G14420] or GOX2 [AT3G14415] Closed in the default model.

5. Ser:GLX aminotransferase, EC 2.6.1.45
   Glyoxylate + Serine → Glycine + Hydroxypyruvate  (chloroplast)
   Genes: 2*(AGT [AT2G13360]

6. GCEA dehydrogenase, EC 1.1.1.29
   Nicotinamide adenine dinucleotide - reduced + Hydroxypyruvate + H+, proton → Nicotinamide adenine dinucleotide + Glycerate  (chloroplast)
   Genes: HPR [AT1G68010]

7. Glu:GLX aminotransferase, EC 2.6.1.4
   Glutamate + Glyoxylate → Glycine + alpha-Ketoglutarate, 2-Oxoglutarate  (chloroplast)
   Genes: GGT1 [AT1G23310] or AOAT2 [AT1G70580]

Subsystem: glycine synthesis